Glycerophospholipid metabolism in Escherichia coli EC1865 (part 2 of 2)
Subsystem of AGORA2 Escherichia coli EC1865, a genome-scale metabolic model of Escherichia coli EC1865, version 2.01. It holds 209 reactions and 78 genes.

106. isotetradecanoyl-phosphatidate cytidylyltransferase (DASYNI14), EC 2.7.7.41
   CTP + H+ + 1,2-diisotetradecanoyl-sn-glycerol 3-phosphate (12-methyl-tridecanoyl, iso-C14) => CDP-1,2-diisotetradecanoylglycerol (12-methyl-tridecanoyl, iso-C14) + Diphosphate  (cytosol)
   Genes: BD95_RS02785 or BD95_RS11690 or WP_000922446.1

107. isotetradecanoyl-CDPdiacylglycerolsn-glycerol-3-phosphate 3-phosphatidyltransferase (PGSAI14), EC 2.7.8.5
   CDP-1,2-diisotetradecanoylglycerol (12-methyl-tridecanoyl, iso-C14) + Glycerol 3-phosphate => CMP + H+ + Phosphatidylglycerophosphate (12-methyltridecanoyl, iso-C14)  (cytosol)
   Genes: BD95_RS15050 or BD95_RS11685 or WP_001160187.1

108. isotetradecanoyl-Phosphatidylglycerophosphate phosphohydrolase (PGPPI14), EC 3.1.3.27
   H2O + Phosphatidylglycerophosphate (12-methyltridecanoyl, iso-C14) => Phosphatidylglycerol (12-methyltridecanoyl, iso-C14) + phosphate  (cytosol)
   Genes: (WP_000154044.1 or BD95_RS04245) or (WP_001256538.1 or BD95_RS11125)

109. isotetradecanoyl-CDPdiacylglycerol-serine O-phosphatidyltransferase (PSSAI14), EC 2.7.8.8
   CDP-1,2-diisotetradecanoylglycerol (12-methyl-tridecanoyl, iso-C14) + L-serine => CMP + H+ + Phosphatidylserine (12-methyl-tridecanoyl, iso-C14)  (cytosol)
   Genes: BD95_RS19765

110. isotetradecanoyl-phosphatidylserine decarboxylase (PSDI14), EC 4.1.1.65
   H+ + Phosphatidylserine (12-methyl-tridecanoyl, iso-C14) => CO2 + Phosphatidylethanolamine (12-methyl-tridecanoyl, iso-C14)  (cytosol)
   Genes: BD95_RS28790

111. isopentadecanoyl-glycerol-3-phosphate O-acyltransferase (G3PATI15), EC 2.3.1.15
   Glycerol 3-phosphate + H+ + fa3coa,Iso-C15:0 CoA Isopentadecanoyl-CoA => 1-isopentadecanoyl-sn-glycerol 3-phosphate (13-methyl-tetradecanoyl, iso-C15) + CoA  (cytosol)
   Genes: (BD95_RS27915 or WP_001272796.1) or (BD95_RS09060 and BD95_RS22500)

112. isopentadecanoyl-1-acylglycerol-3-phosphate O-acyltransferase (ACOAAGPATI15), EC 2.3.1.51
   1-isopentadecanoyl-sn-glycerol 3-phosphate (13-methyl-tetradecanoyl, iso-C15) + fa3coa,Iso-C15:0 CoA Isopentadecanoyl-CoA => CoA + H+ + 1,2-diisopentadecanoyl-sn-glycerol 3-phosphate (13-methyl-tetradecanoyl, iso-C15)  (cytosol)
   Genes: WP_000965712.1 or BD95_RS22275

113. isopentadecanoyl-phosphatidate cytidylyltransferase (DASYNI15), EC 2.7.7.41
   CTP + H+ + 1,2-diisopentadecanoyl-sn-glycerol 3-phosphate (13-methyl-tetradecanoyl, iso-C15) => CDP-1,2-diisopentadecanoylglycerol (13-methyl-tetradecanoyl, iso-C15) + Diphosphate  (cytosol)
   Genes: BD95_RS02785 or WP_000922446.1 or BD95_RS11690

114. isopentadecanoyl-CDPdiacylglycerolsn-glycerol-3-phosphate 3-phosphatidyltransferase (PGSAI15), EC 2.7.8.5
   CDP-1,2-diisopentadecanoylglycerol (13-methyl-tetradecanoyl, iso-C15) + Glycerol 3-phosphate => CMP + H+ + Phosphatidylglycerophosphate (13-methyltetradecanoyl, iso-C15)  (cytosol)
   Genes: BD95_RS11685 or WP_001160187.1 or BD95_RS15050

115. isopentadecanoyl-Phosphatidylglycerophosphate phosphohydrolase (PGPPI15), EC 3.1.3.27
   H2O + Phosphatidylglycerophosphate (13-methyltetradecanoyl, iso-C15) => Phosphatidylglycerol (13-methyltetradecanoyl, iso-C15) + phosphate  (cytosol)
   Genes: (WP_000154044.1 or BD95_RS04245) or (WP_001256538.1 or BD95_RS11125)

116. isopentadecanoyl-CDPdiacylglycerol-serine O-phosphatidyltransferase (PSSAI15), EC 2.7.8.8
   CDP-1,2-diisopentadecanoylglycerol (13-methyl-tetradecanoyl, iso-C15) + L-serine => CMP + H+ + Phosphatidylserine (13-methyl-tetradecanoyl, iso-C15)  (cytosol)
   Genes: BD95_RS19765

117. isopentadecanoyl-phosphatidylserine decarboxylase (PSDI15), EC 4.1.1.65
   H+ + Phosphatidylserine (13-methyl-tetradecanoyl, iso-C15) => CO2 + Phosphatidylethanolamine (13-methyl-tetradecanoyl, iso-C15)  (cytosol)
   Genes: BD95_RS28790

118. isohexadecanoyl-glycerol-3-phosphate O-acyltransferase (G3PATI16), EC 2.3.1.15
   Glycerol 3-phosphate + H+ + fa6coa,Iso-C16:0 CoA Isohexadecanoyl-CoA => 1-isohexadecanoyl-sn-glycerol 3-phosphate (14-methyl-pentadecanoyl, iso-C16) + CoA  (cytosol)
   Genes: (BD95_RS27915 or WP_001272796.1) or (BD95_RS09060 and BD95_RS22500)

119. isohexadecanoyl-1-acylglycerol-3-phosphate O-acyltransferase (ACOAAGPATI16), EC 2.3.1.51
   1-isohexadecanoyl-sn-glycerol 3-phosphate (14-methyl-pentadecanoyl, iso-C16) + fa6coa,Iso-C16:0 CoA Isohexadecanoyl-CoA => CoA + H+ + 1,2-diisohexadecanoyl-sn-glycerol 3-phosphate (14-methyl-pentadecanoyl, iso-C16)  (cytosol)
   Genes: WP_000965712.1 or BD95_RS22275

120. isohexadecanoyl-phosphatidate cytidylyltransferase (DASYNI16), EC 2.7.7.41
   CTP + H+ + 1,2-diisohexadecanoyl-sn-glycerol 3-phosphate (14-methyl-pentadecanoyl, iso-C16) => CDP-1,2-diisohexadecanoylglycerol (14-methyl-pentadecanoyl, iso-C16) + Diphosphate  (cytosol)
   Genes: BD95_RS11690 or WP_000922446.1 or BD95_RS02785

121. isohexadecanoyl-CDPdiacylglycerolsn-glycerol-3-phosphate 3-phosphatidyltransferase (PGSAI16), EC 2.7.8.5
   CDP-1,2-diisohexadecanoylglycerol (14-methyl-pentadecanoyl, iso-C16) + Glycerol 3-phosphate => CMP + H+ + Phosphatidylglycerophosphate (14-methylpentadecanoyl, iso-C16)  (cytosol)
   Genes: WP_001160187.1 or BD95_RS11685 or BD95_RS15050

122. isohexadecanoyl-Phosphatidylglycerophosphate phosphohydrolase (PGPPI16), EC 3.1.3.27
   H2O + Phosphatidylglycerophosphate (14-methylpentadecanoyl, iso-C16) => Phosphatidylglycerol (14-methylpentadecanoyl, iso-C16) + phosphate  (cytosol)
   Genes: (BD95_RS04245 or WP_000154044.1) or (BD95_RS11125 or WP_001256538.1)

123. isohexadecanoyl-CDPdiacylglycerol-serine O-phosphatidyltransferase (PSSAI16), EC 2.7.8.8
   CDP-1,2-diisohexadecanoylglycerol (14-methyl-pentadecanoyl, iso-C16) + L-serine => CMP + H+ + Phosphatidylserine (14-methyl-pentadecanoyl, iso-C16)  (cytosol)
   Genes: BD95_RS19765

124. isohexadecanoyl-phosphatidylserine decarboxylase (PSDI16), EC 4.1.1.65
   H+ + Phosphatidylserine (14-methyl-pentadecanoyl, iso-C16) => CO2 + Phosphatidylethanolamine (14-methyl-pentadecanoyl, iso-C16)  (cytosol)
   Genes: BD95_RS28790

125. isoheptadecanoyl-glycerol-3-phosphate O-acyltransferase (G3PATI17), EC 2.3.1.15
   Glycerol 3-phosphate + fa11coa, Iso-C17:0 CoA Isoheptadecanoyl-CoA => 1-isoheptadecanoyl-sn-glycerol 3-phosphate (15-methyl-hexadecanoyl, iso-C17) + CoA  (cytosol)
   Genes: (BD95_RS27915 or WP_001272796.1) or (BD95_RS09060 and BD95_RS22500)

126. isoheptadecanoyl-1-acylglycerol-3-phosphate O-acyltransferase (ACOAAGPATI17), EC 2.3.1.51
   1-isoheptadecanoyl-sn-glycerol 3-phosphate (15-methyl-hexadecanoyl, iso-C17) + fa11coa, Iso-C17:0 CoA Isoheptadecanoyl-CoA => CoA + 1,2-diisoheptadecanoyl-sn-glycerol 3-phosphate (15-methyl-hexadecanoyl, iso-C17)  (cytosol)
   Genes: WP_000965712.1 or BD95_RS22275

127. isoheptadecanoyl-phosphatidate cytidylyltransferase (DASYNI17), EC 2.7.7.41
   CTP + H+ + 1,2-diisoheptadecanoyl-sn-glycerol 3-phosphate (15-methyl-hexadecanoyl, iso-C17) => CDP-1,2-diisoheptadecanoylglycerol (15-methyl-hexadecanoyl, iso-C17) + Diphosphate  (cytosol)
   Genes: WP_000922446.1 or BD95_RS11690 or BD95_RS02785

128. isoheptadecanoyl-CDPdiacylglycerolsn-glycerol-3-phosphate 3-phosphatidyltransferase (PGSAI17), EC 2.7.8.5
   CDP-1,2-diisoheptadecanoylglycerol (15-methyl-hexadecanoyl, iso-C17) + Glycerol 3-phosphate => CMP + H+ + Phosphatidylglycerophosphate (15-methyl-hexadecanoyl, iso-C17)  (cytosol)
   Genes: BD95_RS15050 or WP_001160187.1 or BD95_RS11685

129. isoheptadecanoyl-Phosphatidylglycerophosphate phosphohydrolase (PGPPI17), EC 3.1.3.27
   H2O + Phosphatidylglycerophosphate (15-methyl-hexadecanoyl, iso-C17) => Phosphatidylglycerol (15-methyl-hexadecanoyl, iso-C17) + phosphate  (cytosol)
   Genes: (BD95_RS04245 or WP_000154044.1) or (BD95_RS11125 or WP_001256538.1)

130. isoheptadecanoyl-CDPdiacylglycerol-serine O-phosphatidyltransferase (PSSAI17), EC 2.7.8.8
   CDP-1,2-diisoheptadecanoylglycerol (15-methyl-hexadecanoyl, iso-C17) + L-serine => CMP + H+ + Phosphatidylserine (15-methyl-hexadecanoyl, iso-C17)  (cytosol)
   Genes: BD95_RS19765

131. isoheptadecanoyl-phosphatidylserine decarboxylase (PSDI17), EC 4.1.1.65
   H+ + Phosphatidylserine (15-methyl-hexadecanoyl, iso-C17) => CO2 + Phosphatidylethanolamine (15-methyl-hexadecanoyl, iso-C17)  (cytosol)
   Genes: BD95_RS28790

132. glycerol-3-phosphate cytidylyltransferase (G3PCT), EC 2.7.7.39
   CTP + Glycerol 3-phosphate + H+ => CDPglycerol + Diphosphate  (cytosol)
   Genes: BD95_RS03240 or WP_000859525.1

133. Glycerol-3-Phosphate Dehydrogenase (NAD) (G3PD1), EC 1.1.1.94
   Glycerol 3-phosphate + NAD+ <=> Dihydroxyacetone phosphate + H+ + NADH  (cytosol)
   Genes: BD95_RS25385 or BD95_RS25385

134. Alkaline Phosphatase (ALKP), EC 3.1.3.1
   Dihydroxyacetone phosphate + H2O => glycerone + phosphate  (cytosol)
   Genes: (BD95_RS04065 or WP_001342331.1) or WP_000985541.1

135. Acyl-CoA:glycerone-phosphate O-acyltransferase (GPOAT)
   Acyl coenzyme A + Dihydroxyacetone phosphate <=> 1-acylglycerone 3-phosphate(2-) + CoA + H+  (cytosol)
   Genes: WP_001122789.1 or BD95_RS27695

136. glycerol-3-phosphate dehydrogenase (NADP) (G3PD2), EC 1.1.1.94
   Glycerol 3-phosphate + NADP+ => Dihydroxyacetone phosphate + H+ + NADPH  (cytosol)
   Genes: BD95_RS25385 or BD95_RS25385

137. glycerol-3-phosphate dehydrogenase (ubiquinone-8) (G3PD5), EC 1.1.99.5
   Glycerol 3-phosphate + Ubiquinone-8 => Dihydroxyacetone phosphate + Ubiquinol-8  (cytosol)
   Genes: WP_000448139.1

138. glycerol-3-phosphate dehydrogenase (menaquinone-8) (G3PD6), EC 1.1.99.5
   Glycerol 3-phosphate + Menaquinone 8 => Dihydroxyacetone phosphate + Menaquinol 8  (cytosol)
   Genes: BD95_RS24325 or ((WP_001209920.1 or BD95_RS17525) and (BD95_RS17520 or WP_000857257.1))

139. glycerol-3-phosphate dehydrogenase (demethylmenaquinone-8) (G3PD7), EC 1.1.99.5
   2-Demethylmenaquinone 8 + Glycerol 3-phosphate => 2-Demethylmenaquinol 8 + Dihydroxyacetone phosphate  (cytosol)
   Genes: BD95_RS24325 or ((BD95_RS17525 or WP_001209920.1) and (BD95_RS17520 or WP_000857257.1))

140. glycerol 3 phosphate dehydrogenase FAD irreversible (G3PD8i)
   FAD + Glycerol 3-phosphate => Dihydroxyacetone phosphate + FADH2  (cytosol)
   Genes: (WP_001209920.1 or BD95_RS17525) or BD95_RS24325 or (WP_000857257.1 or BD95_RS17520) or WP_000448139.1

141. Glycerol:NADP+ Oxidoreductase (r0245), EC 1.1.1.72
   Glycerol + NADP+ <=> D-Glyceraldehyde + H+ + NADPH  (cytosol)
   Genes: WP_001058807.1

142. Phosphatidylserine syntase (n-C14:0) (PSSA140), EC 2.7.8.8
   CDP-1,2-ditetradecanoylglycerol + L-serine => CMP + H+ + phosphatidylserine (ditetradecanoyl, n-C14:0)  (cytosol)
   Genes: BD95_RS19765

143. Phosphatidylserine decarboxylase (n-C14:0) (PSD140), EC 4.1.1.65
   H+ + phosphatidylserine (ditetradecanoyl, n-C14:0) => CO2 + phosphatidylethanolamine (ditetradecanoyl, n-C14:0)  (cytosol)
   Genes: BD95_RS28790

144. N-Acyl-L-amino-acid amidohydrolase (ALAAH)
   N-Acyl-L-amino acid + H2O <=> R total + H+ + L-2-Amino acid  (cytosol)
   Genes: WP_001277802.1

145. 2-Lysophosphatidylcholine acylhydrolase (LPCAH)
   2 H2O + Phosphatidylcholine <=> R total 2 position + R total + sn-Glycero-3-phosphocholine + 2 H+  (cytosol)
   Genes: WP_000363334.1

146. L-2-Lysophosphatidylethanolamine aldehydohydrolase (LPEAAH)
   2-Acyl-sn-glycero-3-phosphoethanolamine + H2O <=> R total + sn-Glycero-3-phosphoethanolamine  (cytosol)
   Genes: WP_000363334.1

147. Glycerophosphodiester phosphodiesterase (Glycerophosphoethanolamine) (GPDDA2), EC 3.1.4.46
   sn-Glycero-3-phosphoethanolamine + H2O => Ethanolamine + Glycerol 3-phosphate + H+  (cytosol)
   Genes: (WP_000073591.1 or BD95_RS24440 or WP_000779084.1) or BD95_RS17510

148. Glycerophosphodiester Phosphodiesterase (Glycerophosphocholine) (GPDDA1), EC 3.1.4.2, 3.1.4.46
   sn-Glycero-3-phosphocholine + H2O => Choline + Glycerol 3-phosphate + H+  (cytosol)
   Genes: (WP_000073591.1 or WP_000779084.1 or BD95_RS24440) or BD95_RS17510

149. Choline dehydrogenase (NADP) (CHOLDH)
   Choline + NADP+ <=> betaine aldehyde + H+ + NADPH  (cytosol)
   Genes: BD95_RS10280 or BD95_RS29340 or BD95_RS12050 or BD95_RS25240 or WP_000737339.1 or WP_000700816.1 or BD95_RS03800

150. 6-carboxyhexanoate-CoA ligase (CHCOAL), EC 6.2.1.14
   ATP + CoA + Pimelate => AMP + Pimeloyl-CoA + Diphosphate  (cytosol)

151. diacylglycerol kinase (n-C12:0) (DAGK120), EC 2.7.1.107
   1,2-Diacyl-sn-glycerol (didodecanoyl, n-C12:0) + ATP => ADP + H+ + 1,2-didodecanoyl-sn-glycerol 3-phosphate  (cytosol)
   Genes: BD95_RS27920 or BD95_RS08260 or WP_000024297.1 or WP_000002907.1

152. diacylglycerol kinase (n-C14:0) (DAGK140), EC 2.7.1.107
   1,2-Diacyl-sn-glycerol (ditetradecanoyl, n-C14:0) + ATP => ADP + H+ + 1,2-ditetradecanoyl-sn-glycerol 3-phosphate  (cytosol)
   Genes: BD95_RS08260 or BD95_RS27920 or WP_000002907.1 or WP_000024297.1

153. diacylglycerol kinase (n-C14:1) (DAGK141), EC 2.7.1.107
   1,2-Diacyl-sn-glycerol (ditetradec-7-enoyl, n-C14:1) + ATP => ADP + H+ + 1,2-ditetradec-7-enoyl-sn-glycerol 3-phosphate  (cytosol)
   Genes: WP_000002907.1 or WP_000024297.1 or BD95_RS08260 or BD95_RS27920

154. diacylglycerol kinase (n-C16:0) (DAGK160), EC 2.7.1.107
   1,2-Diacyl-sn-glycerol (dihexadecanoyl, n-C16:0) + ATP => ADP + H+ + 1,2-dihexadecanoyl-sn-glycerol 3-phosphate  (cytosol)
   Genes: WP_000024297.1 or WP_000002907.1 or BD95_RS08260 or BD95_RS27920

155. diacylglycerol kinase (n-C16:1) (DAGK161), EC 2.7.1.107
   1,2-Diacyl-sn-glycerol (dihexadec-9-enoyl, n-C16:1) + ATP => ADP + H+ + 1,2-dihexadec-9-enoyl-sn-glycerol 3-phosphate  (cytosol)
   Genes: WP_000024297.1 or WP_000002907.1 or BD95_RS08260 or BD95_RS27920

156. diacylglycerol kinase (n-C18:0) (DAGK180), EC 2.7.1.107
   1,2-Diacyl-sn-glycerol (dioctadecanoyl, n-C18:0) + ATP => ADP + H+ + 1,2-dioctadecanoyl-sn-glycerol 3-phosphate  (cytosol)
   Genes: BD95_RS27920 or BD95_RS08260 or WP_000002907.1 or WP_000024297.1

157. diacylglycerol kinase (n-C18:1) (DAGK181), EC 2.7.1.107
   1,2-Diacyl-sn-glycerol (dioctadec-11-enoyl, n-C18:1) + ATP => ADP + H+ + 1,2-dioctadec-11-enoyl-sn-glycerol 3-phosphate  (cytosol)
   Genes: WP_000002907.1 or WP_000024297.1 or BD95_RS08260 or BD95_RS27920

158. Ethanolamine-Phosphate Cytidylyltransferase (EPCTX), EC 2.7.7.14
   (2-Aminoethyl)phosphonate + CTP + H+ => CMP-2-aminoethylphosphonate + Diphosphate  (cytosol)
   Genes: BD95_RS05380

159. 2-Acyl-sn-glycero-3-phosphocholine acylhydrolase (GLYCPCHOLAH)
   2-Acyl-Sn-Glycero-3-Phosphocholine + H2O => R total + sn-Glycero-3-phosphocholine + H+  (cytosol)
   Genes: WP_000363334.1

160. Phosphatidylcholine:Sterol O-Acyltransferase (HMR_0634), EC 2.3.1.43
   cholesterol + Phosphatidylcholine => lysophosphatidylcholine + cholesterol ester  (cytosol)
   Genes: BD95_RS06280 or WP_000524974.1 or WP_000118840.1

161. Lysophospholipase (LPASE)
   H2O + lysophosphatidylcholine => R total + sn-Glycero-3-phosphocholine + H+  (cytosol)
   Genes: WP_000363334.1

162. Lysolecithin 2,3-acylmutase (LPCHOL23AM)
   2-Acyl-Sn-Glycero-3-Phosphocholine <=> lysophosphatidylcholine  (cytosol)
   Genes: WP_000071134.1 or BD95_RS23125

163. anteisoheptadecanoyl-Diacylglycerol kinase (IAHDGK), EC 2.7.1.107
   1,2-Dianteisoheptadecanoyl-sn-glycerol + ATP => ADP + H+ + 1,2-dianteisoheptadecanoyl-sn-glycerol 3-phosphate (14-methyl-hexadecanoyl, anteiso-C17)  (cytosol)
   Genes: BD95_RS27920 or BD95_RS08260 or WP_000024297.1 or WP_000002907.1

164. anteisopentadecanoyl-Diacylglycerol kinase (IAPDGK), EC 2.7.1.107
   1,2-Dianteisopentadecanoyl-sn-glycerol + ATP => ADP + H+ + 1,2-dianteisopentadecanoyl-sn-glycerol 3-phosphate (12-methyl-tetradecanoyl, anteiso-C15)  (cytosol)
   Genes: BD95_RS27920 or BD95_RS08260 or WP_000002907.1 or WP_000024297.1

165. isoheptadecanoyl-Diacylglycerol kinase (IHDGK), EC 2.7.1.107
   1,2-Diisoheptadecanoyl-sn-glycerol + ATP => ADP + H+ + 1,2-diisoheptadecanoyl-sn-glycerol 3-phosphate (15-methyl-hexadecanoyl, iso-C17)  (cytosol)
   Genes: WP_000024297.1 or WP_000002907.1 or BD95_RS08260 or BD95_RS27920

166. isohexadecanoyl-Diacylglycerol kinase (IHXDGK), EC 2.7.1.107
   1,2-Diisohexadecanoyl-sn-glycerol + ATP => ADP + H+ + 1,2-diisohexadecanoyl-sn-glycerol 3-phosphate (14-methyl-pentadecanoyl, iso-C16)  (cytosol)
   Genes: BD95_RS08260 or BD95_RS27920 or WP_000002907.1 or WP_000024297.1

167. isopentadecanoyl-Diacylglycerol kinase (IPDGK), EC 2.7.1.107
   1,2-Diisopentadecanoyl-sn-glycerol + ATP => ADP + H+ + 1,2-diisopentadecanoyl-sn-glycerol 3-phosphate (13-methyl-tetradecanoyl, iso-C15)  (cytosol)
   Genes: BD95_RS08260 or BD95_RS27920 or WP_000002907.1 or WP_000024297.1

168. isotetradecanoyl-Diacylglycerol kinase (ITDGK), EC 2.7.1.107
   1,2-Diisotetradecanoyl-sn-glycerol + ATP => ADP + H+ + 1,2-diisotetradecanoyl-sn-glycerol 3-phosphate (12-methyl-tridecanoyl, iso-C14)  (cytosol)
   Genes: WP_000002907.1 or WP_000024297.1 or BD95_RS27920 or BD95_RS08260

169. Lysophospholipase L1 (2-acylglycerophosphoethanolamine, n-C12:0) (LPLIPAL1E120), EC 3.1.1.5
   1-Acyl-sn-glycero-3-phosphoethanolamine (n-C12:0) + H2O => laurate + sn-Glycero-3-phosphoethanolamine + H+  (cytosol)
   Genes: BD95_RS26590 or WP_000487654.1

170. Lysophospholipase L1 (2-acylglycerophosphoethanolamine, n-C14:0) (LPLIPAL1E140), EC 3.1.1.5
   1-Acyl-sn-glycero-3-phosphoethanolamine (n-C14:0) + H2O => sn-Glycero-3-phosphoethanolamine + H+ + tetradecanoate (n-C14:0)  (cytosol)
   Genes: BD95_RS26590 or WP_000487654.1

171. Lysophospholipase L1 (2-acylglycerophosphoethanolamine, n-C14:1) (LPLIPAL1E141), EC 3.1.1.5
   1-Acyl-sn-glycero-3-phosphoethanolamine (n-C14:1) + H2O => sn-Glycero-3-phosphoethanolamine + H+ + tetradecenoate (n-C14:1)  (cytosol)
   Genes: WP_000487654.1 or BD95_RS26590

172. Lysophospholipase L1 (2-acylglycerophosphoethanolamine, n-C16:0) (LPLIPAL1E160), EC 3.1.1.5
   1-Acyl-sn-glycero-3-phosphoethanolamine (n-C16:0) + H2O => sn-Glycero-3-phosphoethanolamine + H+ + Hexadecanoate (n-C16:0)  (cytosol)
   Genes: BD95_RS26590 or WP_000487654.1

173. Lysophospholipase L1 (2-acylglycerophosphoethanolamine, n-C16:1) (LPLIPAL1E161), EC 3.1.1.5
   1-Acyl-sn-glycero-3-phosphoethanolamine (n-C16:1) + H2O => sn-Glycero-3-phosphoethanolamine + H+ + Hexadecenoate (n-C16:1)  (cytosol)
   Genes: BD95_RS26590 or WP_000487654.1

174. Lysophospholipase L1 (2-acylglycerophosphoethanolamine, n-C18:0) (LPLIPAL1E180), EC 3.1.1.5
   1-Acyl-sn-glycero-3-phosphoethanolamine (n-C18:0) + H2O => sn-Glycero-3-phosphoethanolamine + H+ + octadecanoate (n-C18:0)  (cytosol)
   Genes: BD95_RS26590 or WP_000487654.1

175. Lysophospholipase L1 (2-acylglycerophosphoethanolamine, n-C18:1) (LPLIPAL1E181), EC 3.1.1.5
   1-Acyl-sn-glycero-3-phosphoethanolamine (n-C18:1) + H2O => sn-Glycero-3-phosphoethanolamine + H+ + octadecenoate (n-C18:1)  (cytosol)
   Genes: WP_000487654.1 or BD95_RS26590

176. Lysophospholipase L1 (2-acylglycerophosphoglycerol, n-C12:0) (LPLIPAL1G120), EC 3.1.1.5
   1-Acyl-sn-glycero-3-phosphoglycerol (n-C12:0) + H2O => laurate + Glycerophosphoglycerol + H+  (cytosol)
   Genes: WP_000487654.1 or BD95_RS26590

177. Glycerophosphodiester phosphodiesterase (Glycerophosphoglycerol) (GPDDA4), EC 3.1.4.46
   Glycerophosphoglycerol + H2O => Glycerol 3-phosphate + Glycerol + H+  (cytosol)
   Genes: (WP_000073591.1 or BD95_RS24440 or WP_000779084.1) or BD95_RS17510

178. Lysophospholipase L1 (2-acylglycerophosphoglycerol, n-C14:0) (LPLIPAL1G140), EC 3.1.1.5
   1-Acyl-sn-glycero-3-phosphoglycerol (n-C14:0) + H2O => Glycerophosphoglycerol + H+ + tetradecanoate (n-C14:0)  (cytosol)
   Genes: WP_000487654.1 or BD95_RS26590

179. Lysophospholipase L1 (2-acylglycerophosphoglycerol, n-C14:1) (LPLIPAL1G141), EC 3.1.1.5
   1-Acyl-sn-glycero-3-phosphoglycerol (n-C14:1) + H2O => Glycerophosphoglycerol + H+ + tetradecenoate (n-C14:1)  (cytosol)
   Genes: BD95_RS26590 or WP_000487654.1

180. Lysophospholipase L1 (2-acylglycerophosphoglycerol, n-C16:0) (LPLIPAL1G160), EC 3.1.1.5
   1-Acyl-sn-glycero-3-phosphoglycerol (n-C16:0) + H2O => Glycerophosphoglycerol + H+ + Hexadecanoate (n-C16:0)  (cytosol)
   Genes: WP_000487654.1 or BD95_RS26590

181. Lysophospholipase L1 (2-acylglycerophosphoglycerol, n-C16:1) (LPLIPAL1G161), EC 3.1.1.5
   1-Acyl-sn-glycero-3-phosphoglycerol (n-C16:1) + H2O => Glycerophosphoglycerol + H+ + Hexadecenoate (n-C16:1)  (cytosol)
   Genes: BD95_RS26590 or WP_000487654.1

182. Lysophospholipase L1 (2-acylglycerophosphoglycerol, n-C18:0) (LPLIPAL1G180), EC 3.1.1.5
   1-Acyl-sn-glycero-3-phosphoglycerol (n-C18:0) + H2O => Glycerophosphoglycerol + H+ + octadecanoate (n-C18:0)  (cytosol)
   Genes: BD95_RS26590 or WP_000487654.1

183. Lysophospholipase L1 (2-acylglycerophosphoglycerol, n-C18:1) (LPLIPAL1G181), EC 3.1.1.5
   1-Acyl-sn-glycero-3-phosphoglycerol (n-C18:1) + H2O => Glycerophosphoglycerol + H+ + octadecenoate (n-C18:1)  (cytosol)
   Genes: BD95_RS26590 or WP_000487654.1

184. Lysophospholipase L2 (2-acylglycerophosphotidate, n-C12:0) (LPLIPAL2A120), EC 3.1.1.5
   2-dodecanoyl-sn-glycerol 3-phosphate + H2O => laurate + Glycerol 3-phosphate + 2 H+  (cytosol)
   Genes: BD95_RS26590 or WP_000487654.1

185. Lysophospholipase L2 (2-acylglycerophosphotidate, n-C14:0) (LPLIPAL2A140), EC 3.1.1.5
   2-tetradecanoyl-sn-glycerol 3-phosphate + H2O => Glycerol 3-phosphate + 2 H+ + tetradecanoate (n-C14:0)  (cytosol)
   Genes: WP_000487654.1 or BD95_RS26590

186. Lysophospholipase L2 (2-acylglycerophosphotidate, n-C14:1) (LPLIPAL2A141), EC 3.1.1.5
   2-tetradec-7-enoyl-sn-glycerol 3-phosphate + H2O => Glycerol 3-phosphate + 2 H+ + tetradecenoate (n-C14:1)  (cytosol)
   Genes: BD95_RS26590 or WP_000487654.1

187. Lysophospholipase L2 (2-acylglycerophosphotidate, n-C16:0) (LPLIPAL2A160), EC 3.1.1.5
   2-hexadecanoyl-sn-glycerol 3-phosphate + H2O => Glycerol 3-phosphate + 2 H+ + Hexadecanoate (n-C16:0)  (cytosol)
   Genes: WP_000487654.1 or BD95_RS26590

188. Lysophospholipase L2 (2-acylglycerophosphotidate, n-C16:1) (LPLIPAL2A161), EC 3.1.1.5
   2-hexadec-9-enoyl-sn-glycerol 3-phosphate + H2O => Glycerol 3-phosphate + 2 H+ + Hexadecenoate (n-C16:1)  (cytosol)
   Genes: WP_000487654.1 or BD95_RS26590

189. Lysophospholipase L2 (2-acylglycerophosphotidate, n-C18:0) (LPLIPAL2A180), EC 3.1.1.5
   2-octadecanoyl-sn-glycerol 3-phosphate + H2O => Glycerol 3-phosphate + 2 H+ + octadecanoate (n-C18:0)  (cytosol)
   Genes: WP_000487654.1 or BD95_RS26590

190. Lysophospholipase L2 (2-acylglycerophosphotidate, n-C18:1) (LPLIPAL2A181), EC 3.1.1.5
   2-octadec-11-enoyl-sn-glycerol 3-phosphate + H2O => Glycerol 3-phosphate + 2 H+ + octadecenoate (n-C18:1)  (cytosol)
   Genes: WP_000487654.1 or BD95_RS26590

191. Lysophospholipase L2 (2-acylglycerophosphoethanolamine, n-C12:0) (LPLIPAL2E120), EC 3.1.1.5
   2-Acyl-sn-glycero-3-phosphoethanolamine (n-C12:0) + H2O => laurate + sn-Glycero-3-phosphoethanolamine + H+  (cytosol)
   Genes: BD95_RS26590 or WP_000487654.1

192. Lysophospholipase L2 (2-acylglycerophosphoethanolamine, n-C14:0) (LPLIPAL2E140), EC 3.1.1.5
   2-Acyl-sn-glycero-3-phosphoethanolamine (n-C14:0) + H2O => sn-Glycero-3-phosphoethanolamine + H+ + tetradecanoate (n-C14:0)  (cytosol)
   Genes: WP_000487654.1 or BD95_RS26590

193. Lysophospholipase L2 (2-acylglycerophosphoethanolamine, n-C14:1) (LPLIPAL2E141), EC 3.1.1.5
   2-Acyl-sn-glycero-3-phosphoethanolamine (n-C14:1) + H2O => sn-Glycero-3-phosphoethanolamine + H+ + tetradecenoate (n-C14:1)  (cytosol)
   Genes: BD95_RS26590 or WP_000487654.1

194. Lysophospholipase L2 (2-acylglycerophosphoethanolamine, n-C16:0) (LPLIPAL2E160), EC 3.1.1.5
   2-Acyl-sn-glycero-3-phosphoethanolamine (n-C16:0) + H2O => sn-Glycero-3-phosphoethanolamine + H+ + Hexadecanoate (n-C16:0)  (cytosol)
   Genes: WP_000487654.1 or BD95_RS26590

195. Lysophospholipase L2 (2-acylglycerophosphoethanolamine, n-C16:1) (LPLIPAL2E161), EC 3.1.1.5
   2-Acyl-sn-glycero-3-phosphoethanolamine (n-C16:1) + H2O => sn-Glycero-3-phosphoethanolamine + H+ + Hexadecenoate (n-C16:1)  (cytosol)
   Genes: WP_000487654.1 or BD95_RS26590

196. Lysophospholipase L2 (2-acylglycerophosphoethanolamine, n-C18:0) (LPLIPAL2E180), EC 3.1.1.5
   2-Acyl-sn-glycero-3-phosphoethanolamine (n-C18:0) + H2O => sn-Glycero-3-phosphoethanolamine + H+ + octadecanoate (n-C18:0)  (cytosol)
   Genes: WP_000487654.1 or BD95_RS26590

197. Lysophospholipase L2 (2-acylglycerophosphoethanolamine, n-C18:1) (LPLIPAL2E181), EC 3.1.1.5
   2-Acyl-sn-glycero-3-phosphoethanolamine (n-C18:1) + H2O => sn-Glycero-3-phosphoethanolamine + H+ + octadecenoate (n-C18:1)  (cytosol)
   Genes: WP_000487654.1 or BD95_RS26590

198. Lysophospholipase L2 (2-acylglycerophosphoglycerol, n-C12:0) (LPLIPAL2G120), EC 3.1.1.5
   2-Acyl-sn-glycero-3-phosphoglycerol (n-C12:0) + H2O => laurate + Glycerophosphoglycerol + H+  (cytosol)
   Genes: WP_000487654.1 or BD95_RS26590

199. Lysophospholipase L2 (2-acylglycerophosphoglycerol, n-C14:0) (LPLIPAL2G140), EC 3.1.1.5
   2-Acyl-sn-glycero-3-phosphoglycerol (n-C14:0) + H2O => Glycerophosphoglycerol + H+ + tetradecanoate (n-C14:0)  (cytosol)
   Genes: BD95_RS26590 or WP_000487654.1

200. Lysophospholipase L2 (2-acylglycerophosphoglycerol, n-C14:1) (LPLIPAL2G141), EC 3.1.1.5
   2-Acyl-sn-glycero-3-phosphoglycerol (n-C14:1) + H2O => Glycerophosphoglycerol + H+ + tetradecenoate (n-C14:1)  (cytosol)
   Genes: BD95_RS26590 or WP_000487654.1

201. Lysophospholipase L2 (2-acylglycerophosphoglycerol, n-C16:0) (LPLIPAL2G160), EC 3.1.1.5
   2-Acyl-sn-glycero-3-phosphoglycerol (n-C16:0) + H2O => Glycerophosphoglycerol + H+ + Hexadecanoate (n-C16:0)  (cytosol)
   Genes: BD95_RS26590 or WP_000487654.1

202. Lysophospholipase L2 (2-acylglycerophosphoglycerol, n-C16:1) (LPLIPAL2G161), EC 3.1.1.5
   2-Acyl-sn-glycero-3-phosphoglycerol (n-C16:1) + H2O => Glycerophosphoglycerol + H+ + Hexadecenoate (n-C16:1)  (cytosol)
   Genes: BD95_RS26590 or WP_000487654.1

203. Lysophospholipase L2 (2-acylglycerophosphoglycerol, n-C18:0) (LPLIPAL2G180), EC 3.1.1.5
   2-Acyl-sn-glycero-3-phosphoglycerol (n-C18:0) + H2O => Glycerophosphoglycerol + H+ + octadecanoate (n-C18:0)  (cytosol)
   Genes: WP_000487654.1 or BD95_RS26590

204. Lysophospholipase L2 (2-acylglycerophosphoglycerol, n-C18:1) (LPLIPAL2G181), EC 3.1.1.5
   2-Acyl-sn-glycero-3-phosphoglycerol (n-C18:1) + H2O => Glycerophosphoglycerol + H+ + octadecenoate (n-C18:1)  (cytosol)
   Genes: WP_000487654.1 or BD95_RS26590

205. Serine-phosphoethanolamine ethanolaminephosphohydrolase (SERPEAPH)
   H2O + Serine phosphoethanolamine <=> O-phosphonatoethanaminium(1-) + H+ + L-serine  (cytosol)
   Genes: BD95_RS22335

206. Phosphoethanolamine Cytidyltransferase (PETHCT), EC 2.7.7.14
   CTP + O-phosphonatoethanaminium(1-) + H+ => CDP-ethanolamine(1-) + Diphosphate  (cytosol)
   Genes: BD95_RS05380

207. Alkyl Acylglycerol Phosphoethanolamine Transferase (AGLPET)
   1-alkyl 2-acylglycerol + CDP-ethanolamine(1-) + H+ => 1-alkyl 2-acylglycerol 3-phosphoethanolamine + CMP + H2O  (cytosol)
   Genes: BD95_RS02345 or WP_000964126.1

208. S-Adenosyl-L-Methionine:Ethanolamine-Phosphate N-Methyltransferase (r0480), EC 2.1.1.103
   S-Adenosyl-L-methionine + O-phosphonatoethanaminium(1-) <=> N-methylethanolaminium phosphate(1-) + S-Adenosyl-L-homocysteine + H+  (cytosol)
   Genes: WP_000139046.1

209. CTP:N-methylethanolamine-phosphate cytidylyltransferase (MEAPCT)
   N-methylethanolaminium phosphate(1-) + CTP + H+ <=> CDP-N-methylethanolamine + Diphosphate  (cytosol)
   Genes: WP_000246138.1 or BD95_RS20560